Pathway: 2-Oxocarboxylic acid metabolism - Actinoplanes sp. L3-i22
KEGG pathway actl01210
Organism: Actinoplanes sp. L3-i22 (Prokaryotes > Bacteria > Actinomycetota > Actinoplanes)
Derived from the reference map by orthology, which does not show that the pathway is active here.
Only part of this genome's gene assignments is listed here.
Class: Pathway map

2-Oxocarboxylic acids, also called 2-oxo acids and alpha-keto acids, are the most elementary set of metabolites that includes pyruvate (2-oxopropanoate), 2-oxobutanoate, oxaloacetate (2-oxosuccinate) and 2-oxoglutarate. This diagram illustrates the architecture of chain extension and modification reaction modules for 2-oxocarboxylic acids. The chain extension module RM001 is a tricarboxylic pathway where acetyl-CoA derived carbon is used to extend the chain length by one. The chain modification modules RM002 (including RM032) and RM033, together with a reductive amination step (RC00006 or RC00036), generate basic and branched-chain amino acids, respectively. The modification module RM030 is used in the biosynthesis of glucosinolates, a class of plant secondary metabolites, for conversion to oxime followed by addition of thio-glucose moiety. Furthermore, the chain extension from 2-oxoadipate to 2-oxosuberate is followed by coenzyme B biosynthesis in methonogenic archaea.

Valine/isoleucine biosynthesis, pyruvate => valine / 2-oxobutanoate => isoleucine (module M00019, complete in this genome):
1. Pyruvate => (S)-2-Acetolactate. (S)-2-Acetolactate + CO2 <=> 2 Pyruvate (R00226, EC 2.2.1.6). Catalysed by acetolactate synthase I/II/III large subunit: ilvB (L3i22_096950); acetolactate synthase I/III small subunit: ilvH (L3i22_096940).
2. (S)-2-Acetolactate <=> 3-Hydroxy-3-methyl-2-oxobutanoic acid (R05071, EC 1.1.1.86). Catalysed by ketol-acid reductoisomerase: ilvC (L3i22_046140), ilvC (L3i22_096930).
3. 3-Hydroxy-3-methyl-2-oxobutanoic acid => (R)-2,3-Dihydroxy-3-methylbutanoate. (R)-2,3-Dihydroxy-3-methylbutanoate + NADP+ <=> 3-Hydroxy-3-methyl-2-oxobutanoic acid + NADPH + H+ (R04440, EC 1.1.1.86). Catalysed by ketol-acid reductoisomerase: ilvC.
- Alternative to steps 2-3: (S)-2-Acetolactate => (R)-2,3-Dihydroxy-3-methylbutanoate. (R)-2,3-Dihydroxy-3-methylbutanoate + NADP+ <=> (S)-2-Acetolactate + NADPH + H+ (R04439, EC 1.1.1.86). Catalysed by ketol-acid reductoisomerase: ilvC.
4. (R)-2,3-Dihydroxy-3-methylbutanoate => 3-Methyl-2-oxobutanoic acid. (R)-2,3-Dihydroxy-3-methylbutanoate <=> 3-Methyl-2-oxobutanoic acid + H2O (R04441, EC 4.2.1.9). Catalysed by dihydroxy-acid dehydratase: ilvD (L3i22_096970).
5. 3-Methyl-2-oxobutanoic acid <=> L-Valine. L-Valine + 2-Oxoglutarate <=> 3-Methyl-2-oxobutanoic acid + L-Glutamate (R01214, EC 2.6.1.42). Catalysed by branched-chain amino acid aminotransferase: ilvE2 (L3i22_059710), L3i22_096890.
6. New starting compound: 2-Oxobutanoate => (S)-2-Aceto-2-hydroxybutanoate. Pyruvate + 2-Oxobutanoate <=> (S)-2-Aceto-2-hydroxybutanoate + CO2 (R08648, EC 2.2.1.6). Catalysed by acetolactate synthase I/II/III large subunit: ilvB; acetolactate synthase I/III small subunit: ilvH.
7. (S)-2-Aceto-2-hydroxybutanoate <=> (R)-3-Hydroxy-3-methyl-2-oxopentanoate (R05069, EC 1.1.1.86). Catalysed by ketol-acid reductoisomerase: ilvC.
8. (R)-3-Hydroxy-3-methyl-2-oxopentanoate => (R)-2,3-Dihydroxy-3-methylpentanoate. (R)-2,3-Dihydroxy-3-methylpentanoate + NADP+ <=> (R)-3-Hydroxy-3-methyl-2-oxopentanoate + NADPH + H+ (R05068, EC 1.1.1.86). Catalysed by ketol-acid reductoisomerase: ilvC.
9. (R)-2,3-Dihydroxy-3-methylpentanoate => (S)-3-Methyl-2-oxopentanoic acid. (R)-2,3-Dihydroxy-3-methylpentanoate <=> (S)-3-Methyl-2-oxopentanoic acid + H2O (R05070, EC 4.2.1.9). Catalysed by dihydroxy-acid dehydratase: ilvD.
10. (S)-3-Methyl-2-oxopentanoic acid <=> L-Isoleucine. L-Isoleucine + 2-Oxoglutarate <=> (S)-3-Methyl-2-oxopentanoic acid + L-Glutamate (R02199, EC 2.6.1.42). Catalysed by branched-chain amino acid aminotransferase: ilvE2, L3i22_096890.

Citrate cycle, first carbon oxidation, oxaloacetate => 2-oxoglutarate (module M00010, complete in this genome):
1. Oxaloacetate + Acetyl-CoA => Citrate. Citrate + CoA <=> Acetyl-CoA + H2O + Oxaloacetate (R00351, EC 2.3.3.1). Catalysed by citrate synthase: L3i22_003420, L3i22_027850, gltA (L3i22_035330), gltA (L3i22_076090).
2. Citrate => Isocitrate. Citrate <=> cis-Aconitate + H2O (R01325, EC 4.2.1.3). Catalysed by aconitate hydratase: L3i22_018660. Then: Isocitrate <=> cis-Aconitate + H2O (R01900, EC 4.2.1.3). Catalysed by aconitate hydratase: L3i22_018660. Alternatively: Citrate <=> Isocitrate (R01324, EC 4.2.1.3). Catalysed by aconitate hydratase: L3i22_018660.
3. Isocitrate => 2-Oxoglutarate. Isocitrate + NADP+ <=> Oxalosuccinate + NADPH + H+ (R01899, EC 1.1.1.42). Catalysed by isocitrate dehydrogenase: icd1 (L3i22_007540). Then: Oxalosuccinate <=> 2-Oxoglutarate + CO2 (R00268, EC 1.1.1.42). Catalysed by isocitrate dehydrogenase: icd1. Alternatively: Isocitrate + NADP+ <=> 2-Oxoglutarate + CO2 + NADPH + H+ (R00267, EC 1.1.1.42). Catalysed by isocitrate dehydrogenase: icd1.

Ornithine biosynthesis, glutamate => ornithine (module M00028, complete in this genome):
1. L-Glutamate => N-Acetyl-L-glutamate. Acetyl-CoA + L-Glutamate <=> CoA + N-Acetyl-L-glutamate (R00259, EC 2.3.1.1). Catalysed by amino-acid N-acetyltransferase: L3i22_007930; glutamate N-acetyltransferase / amino-acid N-acetyltransferase: argJ (L3i22_086910); N-acetylglutamate synthase: L3i22_099700.
2. N-Acetyl-L-glutamate => N-Acetyl-L-glutamate 5-phosphate. ATP + N-Acetyl-L-glutamate <=> ADP + N-Acetyl-L-glutamate 5-phosphate (R02649, EC 2.7.2.8). Catalysed by acetylglutamate kinase: argB (L3i22_086900).
3. N-Acetyl-L-glutamate 5-phosphate => N-Acetyl-L-glutamate 5-semialdehyde. N-Acetyl-L-glutamate 5-semialdehyde + Orthophosphate + NADP+ <=> N-Acetyl-L-glutamate 5-phosphate + NADPH + H+ (R03443, EC 1.2.1.38). Catalysed by N-acetyl-gamma-glutamyl-phosphate reductase: argC (L3i22_086920).
4. N-Acetyl-L-glutamate 5-semialdehyde => N-Acetylornithine. N-Acetylornithine + 2-Oxoglutarate <=> N-Acetyl-L-glutamate 5-semialdehyde + L-Glutamate (R02283, EC 2.6.1.11). Catalysed by acetylornithine/N-succinyldiaminopimelate aminotransferase: argD (L3i22_086890).
5. N-Acetylornithine => L-Ornithine. N-Acetylornithine + L-Glutamate <=> L-Ornithine + N-Acetyl-L-glutamate (R02282, EC 2.3.1.35). Catalysed by glutamate N-acetyltransferase / amino-acid N-acetyltransferase: argJ.

Leucine biosynthesis, 2-oxoisovalerate => 2-oxoisocaproate (module M00432, complete in this genome):
1. 3-Methyl-2-oxobutanoic acid + Acetyl-CoA => alpha-Isopropylmalate. alpha-Isopropylmalate + CoA <=> Acetyl-CoA + 3-Methyl-2-oxobutanoic acid + H2O (R01213, EC 2.3.3.13). Catalysed by 2-isopropylmalate synthase: L3i22_008830, leuA (L3i22_083450), leuA (L3i22_096820), leuA (L3i22_104570).
2. alpha-Isopropylmalate => (2R,3S)-3-Isopropylmalate. alpha-Isopropylmalate <=> 2-Isopropylmaleate + H2O (R03968, EC 4.2.1.33). Catalysed by 3-isopropylmalate/(R)-2-methylmalate dehydratase large subunit: leuC (L3i22_096710); 3-isopropylmalate/(R)-2-methylmalate dehydratase small subunit: leuD (L3i22_096700). Then: (2R,3S)-3-Isopropylmalate <=> 2-Isopropylmaleate + H2O (R04001, EC 4.2.1.33). Catalysed by 3-isopropylmalate/(R)-2-methylmalate dehydratase large subunit: leuC; 3-isopropylmalate/(R)-2-methylmalate dehydratase small subunit: leuD.
3. (2R,3S)-3-Isopropylmalate => 4-Methyl-2-oxopentanoate. (2R,3S)-3-Isopropylmalate + NAD+ <=> (2S)-2-Isopropyl-3-oxosuccinate + NADH + H+ (R04426, EC 1.1.1.85). Catalysed by 3-isopropylmalate dehydrogenase: leuB (L3i22_096900). Then: 4-Methyl-2-oxopentanoate + CO2 <=> (2S)-2-Isopropyl-3-oxosuccinate (R01652). Non-enzymatic.

Pyruvate oxidation, pyruvate => acetyl-CoA (module M00307, complete in this genome):
1. Pyruvate + Thiamin diphosphate => 2-(alpha-Hydroxyethyl)thiamine diphosphate. Pyruvate + Thiamin diphosphate <=> 2-(alpha-Hydroxyethyl)thiamine diphosphate + CO2 (R00014, EC 1.2.4.1, 2.2.1.6). Catalysed by pyruvate dehydrogenase E1 component: aceE (L3i22_014670); acetolactate synthase I/II/III large subunit: ilvB; acetolactate synthase I/III small subunit: ilvH.
2. 2-(alpha-Hydroxyethyl)thiamine diphosphate + Enzyme N6-(lipoyl)lysine <=> [Dihydrolipoyllysine-residue acetyltransferase] S-acetyldihydrolipoyllysine + Thiamin diphosphate (R03270, EC 1.2.4.1). Catalysed by pyruvate dehydrogenase E1 component: aceE.
3. [Dihydrolipoyllysine-residue acetyltransferase] S-acetyldihydrolipoyllysine => Acetyl-CoA + Enzyme N6-(dihydrolipoyl)lysine. Acetyl-CoA + Enzyme N6-(dihydrolipoyl)lysine <=> CoA + [Dihydrolipoyllysine-residue acetyltransferase] S-acetyldihydrolipoyllysine (R02569, EC 2.3.1.12). Catalysed by pyruvate dehydrogenase E2 component (dihydrolipoyllysine-residue acetyltransferase): sucB (L3i22_015580).
- Alternative to steps 1-3: Pyruvate => Acetyl-CoA. Pyruvate + CoA + NAD+ <=> Acetyl-CoA + CO2 + NADH + H+ (R00209, EC 1.2.1.104). Catalysed by pyruvate dehydrogenase E1 component: aceE; dihydrolipoyl dehydrogenase: pdhD (L3i22_015590), pdhD (L3i22_020700); pyruvate dehydrogenase E2 component (dihydrolipoyllysine-residue acetyltransferase): sucB. Alternatively: 2 Reduced ferredoxin + Acetyl-CoA + CO2 + 2 H+ <=> 2 Oxidized ferredoxin + Pyruvate + CoA (R01196, EC 1.2.7.1, 1.2.7.11). Catalysed by 2-oxoglutarate/2-oxoacid ferredoxin oxidoreductase subunit alpha: L3i22_101840; 2-oxoglutarate/2-oxoacid ferredoxin oxidoreductase subunit beta: L3i22_101850; pyruvate-ferredoxin/flavodoxin oxidoreductase: nifJ-1 (L3i22_045300). Alternatively: Pyruvate + CoA + Oxidized flavodoxin <=> Acetyl-CoA + CO2 + Reduced flavodoxin (R10866, EC 1.2.8.1). Catalysed by pyruvate-ferredoxin/flavodoxin oxidoreductase: nifJ-1.
4. Enzyme N6-(dihydrolipoyl)lysine => Enzyme N6-(lipoyl)lysine. Enzyme N6-(dihydrolipoyl)lysine + NAD+ <=> Enzyme N6-(lipoyl)lysine + NADH + H+ (R07618, EC 1.8.1.4). Catalysed by dihydrolipoyl dehydrogenase: pdhD.

Isoleucine biosynthesis, pyruvate => 2-oxobutanoate (module M00535, partly present):
1. Pyruvate => (R)-2-Methylmalate. Reaction R07399.
2. (R)-2-Methylmalate => 2-Methylmaleate. (R)-2-Methylmalate <=> 2-Methylmaleate + H2O (R03896, EC 4.2.1.35). Catalysed by 3-isopropylmalate/(R)-2-methylmalate dehydratase large subunit: leuC; 3-isopropylmalate/(R)-2-methylmalate dehydratase small subunit: leuD.
3. 2-Methylmaleate => D-erythro-3-Methylmalate. 2-Methylmaleate + H2O <=> D-erythro-3-Methylmalate (R03898, EC 4.2.1.35). Catalysed by 3-isopropylmalate/(R)-2-methylmalate dehydratase large subunit: leuC; 3-isopropylmalate/(R)-2-methylmalate dehydratase small subunit: leuD.
4. D-erythro-3-Methylmalate => 2-Oxobutanoate. 2-Oxobutanoate + CO2 + NADH + H+ <=> D-erythro-3-Methylmalate + NAD+ (R00994, EC 1.1.1.85). Catalysed by 3-isopropylmalate dehydrogenase: leuB.

Further reactions:
- L-Aspartate => 4-Phospho-L-aspartate. ATP + L-Aspartate <=> ADP + 4-Phospho-L-aspartate (R00480, EC 2.7.2.4). Catalysed by aspartate kinase: L3i22_104550.
- 4-Phospho-L-aspartate => L-Aspartate 4-semialdehyde. L-Aspartate 4-semialdehyde + Orthophosphate + NADP+ <=> 4-Phospho-L-aspartate + NADPH + H+ (R02291, EC 1.2.1.11). Catalysed by aspartate-semialdehyde dehydrogenase: asd (L3i22_014920), asd (L3i22_104540).
- 2-Oxoglutarate <=> L-Glutamate. L-Alanine + 2-Oxoglutarate <=> Pyruvate + L-Glutamate (R00258, EC 2.6.1.2). Catalysed by alanine-synthesizing transaminase: L3i22_090450.
- Links 2-Oxoglutarate + L-Phenylalanine and L-Glutamate + Phenylpyruvate. L-Phenylalanine + 2-Oxoglutarate <=> Phenylpyruvate + L-Glutamate (R00694, EC 2.6.1.1). Catalysed by aspartate aminotransferase: L3i22_033890.
- Links 2-Oxoglutarate + L-Tyrosine and L-Glutamate + 3-(4-Hydroxyphenyl)pyruvate. L-Tyrosine + 2-Oxoglutarate <=> 3-(4-Hydroxyphenyl)pyruvate + L-Glutamate (R00734, EC 2.6.1.1). Catalysed by aspartate aminotransferase: L3i22_033890.
- 2-Oxoglutarate => Succinyl-CoA. 2 Reduced ferredoxin + Succinyl-CoA + CO2 + 2 H+ <=> 2 Oxidized ferredoxin + 2-Oxoglutarate + CoA (R01197, EC 1.2.7.11, 1.2.7.3). Catalysed by 2-oxoglutarate/2-oxoacid ferredoxin oxidoreductase subunit alpha: L3i22_101840; 2-oxoglutarate/2-oxoacid ferredoxin oxidoreductase subunit beta: L3i22_101850.
- 2-Oxoglutarate => Succinyl-CoA. 2-Oxoglutarate + CoA + NAD+ <=> Succinyl-CoA + CO2 + NADH + H+ (R08549, EC 1.2.1.105). Catalysed by dihydrolipoyl dehydrogenase: pdhD; multifunctional 2-oxoglutarate metabolism enzyme: kgd (L3i22_098680).
- 2-Oxoadipate => Glutaryl-CoA. 2-Oxoadipate + CoA + NAD+ <=> Glutaryl-CoA + CO2 + NADH + H+ (R01933, EC 1.2.1.-). Catalysed by dihydrolipoyl dehydrogenase: pdhD.
- 3-Methyl-2-oxobutanoic acid => 2-Methylpropanoyl-CoA. 3-Methyl-2-oxobutanoic acid + CoA + NAD+ <=> 2-Methylpropanoyl-CoA + CO2 + NADH + H+ (R01210, EC 1.2.1.25). Catalysed by 2-oxoisovalerate dehydrogenase E1 component subunit alpha: pdhA (L3i22_000800), L3i22_046590; 2-oxoisovalerate dehydrogenase E1 component subunit beta: L3i22_000790, L3i22_046600; dihydrolipoyl dehydrogenase: pdhD; 2-oxoisovalerate dehydrogenase E2 component (dihydrolipoyl transacylase): L3i22_000780; 2-oxoisovalerate dehydrogenase E1 component: L3i22_014690.
- 2-Oxobutanoate <=> (S)-2-Aminobutanoate. (S)-2-Aminobutanoate + 2-Oxoglutarate <=> 2-Oxobutanoate + L-Glutamate (R10991, EC 2.6.1.42). Catalysed by branched-chain amino acid aminotransferase: ilvE2, L3i22_096890.
- (S)-3-Methyl-2-oxopentanoic acid => (S)-2-Methylbutanoyl-CoA. (S)-3-Methyl-2-oxopentanoic acid + CoA + NAD+ <=> (S)-2-Methylbutanoyl-CoA + CO2 + NADH + H+ (R03171, EC 1.2.1.25). Catalysed by 2-oxoisovalerate dehydrogenase E1 component subunit alpha: pdhA, L3i22_046590; 2-oxoisovalerate dehydrogenase E1 component subunit beta: L3i22_000790, L3i22_046600; dihydrolipoyl dehydrogenase: pdhD; 2-oxoisovalerate dehydrogenase E2 component (dihydrolipoyl transacylase): L3i22_000780; 2-oxoisovalerate dehydrogenase E1 component: L3i22_014690.
- Oxaloacetate <=> L-Aspartate. L-Aspartate + 2-Oxoglutarate <=> Oxaloacetate + L-Glutamate (R00355, EC 2.6.1.1). Catalysed by aspartate aminotransferase: L3i22_033890.
- alpha-Isopropylmalate => (2R,3S)-3-Isopropylmalate. (2R,3S)-3-Isopropylmalate <=> alpha-Isopropylmalate (R10170, EC 4.2.1.33). Catalysed by 3-isopropylmalate/(R)-2-methylmalate dehydratase large subunit: leuC; 3-isopropylmalate/(R)-2-methylmalate dehydratase small subunit: leuD.
- (2R,3S)-3-Isopropylmalate => 4-Methyl-2-oxopentanoate. (2R,3S)-3-Isopropylmalate + NAD+ <=> 4-Methyl-2-oxopentanoate + CO2 + NADH + H+ (R10052, EC 1.1.1.85). Catalysed by 3-isopropylmalate dehydrogenase: leuB.
- 4-Methyl-2-oxopentanoate <=> L-Leucine. L-Leucine + 2-Oxoglutarate <=> 4-Methyl-2-oxopentanoate + L-Glutamate (R01090, EC 2.6.1.42). Catalysed by branched-chain amino acid aminotransferase: ilvE2, L3i22_096890.
- 4-Methyl-2-oxopentanoate => 3-Methylbutanoyl-CoA. 4-Methyl-2-oxopentanoate + CoA + NAD+ <=> 3-Methylbutanoyl-CoA + CO2 + NADH + H+ (R01651, EC 1.2.1.25). Catalysed by 2-oxoisovalerate dehydrogenase E1 component subunit alpha: pdhA, L3i22_046590; 2-oxoisovalerate dehydrogenase E1 component subunit beta: L3i22_000790, L3i22_046600; dihydrolipoyl dehydrogenase: pdhD; 2-oxoisovalerate dehydrogenase E2 component (dihydrolipoyl transacylase): L3i22_000780; 2-oxoisovalerate dehydrogenase E1 component: L3i22_014690.
- 2-(2'-Methylthio)ethylmalic acid <=> 3-(2'-Methylthio)ethylmalic acid (R08620, EC 4.2.1.170). Catalysed by 3-isopropylmalate/(R)-2-methylmalate dehydratase large subunit: leuC.
- Links 2-Oxo-5-methylthiopentanoic acid and Homomethionine. 2-Oxo-5-methylthiopentanoic acid + L-Amino acid <=> Homomethionine + 2-Oxo acid (R08622, EC 2.6.1.-). Catalysed by branched-chain amino acid aminotransferase: ilvE2, L3i22_096890.
- 2-(3'-Methylthio)propylmalic acid <=> 3-(3'-Methylthio)propylmalic acid (R08624, EC 4.2.1.170). Catalysed by 3-isopropylmalate/(R)-2-methylmalate dehydratase large subunit: leuC.
- Links 2-Oxo-6-methylthiohexanoic acid and Dihomomethionine. 2-Oxo-6-methylthiohexanoic acid + L-Amino acid <=> Dihomomethionine + 2-Oxo acid (R08626, EC 2.6.1.-). Catalysed by branched-chain amino acid aminotransferase: ilvE2, L3i22_096890.
- 2-(4'-Methylthio)butylmalic acid <=> 3-(4'-Methylthio)butylmalic acid (R08628, EC 4.2.1.170). Catalysed by 3-isopropylmalate/(R)-2-methylmalate dehydratase large subunit: leuC.
- 2-(5'-Methylthio)pentylmalic acid <=> 3-(5'-Methylthio)pentylmalic acid (R08634, EC 4.2.1.170). Catalysed by 3-isopropylmalate/(R)-2-methylmalate dehydratase large subunit: leuC.
- 2-(6'-Methylthio)hexylmalic acid <=> 3-(6'-Methylthio)hexylmalic acid (R08641, EC 4.2.1.170). Catalysed by 3-isopropylmalate/(R)-2-methylmalate dehydratase large subunit: leuC.
- 2-(7'-Methylthio)heptylmalic acid <=> 3-(7'-Methylthio)heptylmalic acid (R08645, EC 4.2.1.170). Catalysed by 3-isopropylmalate/(R)-2-methylmalate dehydratase large subunit: leuC.

Modules complete in this genome:
- Valine/isoleucine biosynthesis, pyruvate => valine / 2-oxobutanoate => isoleucine (M00019)
- Ornithine biosynthesis, glutamate => ornithine (M00028)
- Citrate cycle, first carbon oxidation, oxaloacetate => 2-oxoglutarate (M00010)
- Citrate cycle, second carbon oxidation, 2-oxoglutarate => oxaloacetate (M00011)
- Leucine biosynthesis, 2-oxoisovalerate => 2-oxoisocaproate (M00432)
- Pyruvate oxidation, pyruvate => acetyl-CoA (M00307)

Related pathways:
- Citrate cycle (TCA cycle); Arginine biosynthesis; Alanine, aspartate and glutamate metabolism; Glycine, serine and threonine metabolism; Cysteine and methionine metabolism; Valine, leucine and isoleucine biosynthesis; Lysine biosynthesis; Lysine degradation; Pyruvate metabolism; Propanoate metabolism; Methane metabolism
